bin94.mdl (vicru93/Community-scale-metabolic-modelling-in-AD): Exchange and demand reactions
Organism: an organism or community that the file does not name
98 reactions.

Boundary reactions, extracellular space, both ways: NADP; O2; L-Tryptophan; Galactose; NH3; Ala-Gln; D-Mannose; DMSO; AMP; Sulfate; K+; Pyruvate; Ethanol; Ala-Ala; Nitrate; Cl-; gly-glu-L; H2CO3; D-Mannitol; L-Valine; Phosphate; Cu2+; Ala-His; Pb; Na+; Zn2+; Fe2+; Maltose; Gly-Phe; D-Ribose; Gly-Gln; Methyl sulfide; S-Adenosyl-L-methionine; Ca2+; Vitamin B12; Mg; Enterobactin; Folate; Fe-enterochlin; L-Isoleucine; Gly-Met; Gly-Leu; L-Methionine S-oxide; GSH; Salicin; GLUM; Sulfite; D-Lactate; gly-pro-L; L-Malate; Acetaldehyde; D-Fructose; 4-Hydroxybenzoate; H2S2O3; Ni2+; Ursin; Ala-Leu; Cys-Gly; Cbl; Chorismate; fe3; L-Leucine; Tetrathionate; gly-asn-L; Riboflavin; Isocitrate; N-Acetyl-D-glucosamine; Acetate; Succinate; Sucrose; gly-asp-L; Gly-Cys; Citrate; ala-L-asp-L; Co2+; ala-L-Thr-L; Thiamin; Mn2+; Calomide; H2O; met-L-ala-L; H+; TRHL; H2S; Cd2+; L-Methionine; Formate; 5-Methylthio-D-ribose; CoA; ala-L-glu-L; Gly-Tyr; L-alanylglycine; Hg2+; CO2; Dulcose; D-Glucose.
Boundary reactions, cytosol, leaves the system: Biomass; glycogen(n-1).